One subsystem of Shewanella_baltica_S30_bc25_testmultiplegenomes (TheMEMOLab/SalmonMicrobialGenomeAtlas_SMGA), a genome-scale metabolic model of Shewanella baltica: 21 reactions and 39 genes.
The model file names no subsystems; reactions are grouped by the subsystem or pathway that their identifiers have in BiGG, VMH, KEGG or MetaCyc, so a group may be only a fragment of its pathway.

1. Carbon dioxide ammonia ligase ADP forming carbamate phosphorylating, EC 6.3.4.16, 6.3.4.16-
   2 ATP + H2O + CO2 + Ammonium => 3 H+ + 2 ADP + Phosphate + Carbamoyl phosphate  (cytosol)
   Genes: Shewanella_baltica_S30_bc25__testmultiplegenomes.RAST.CDS.1187

2. L Alanine glyoxylate aminotransferase, EC 2.6.1.44
   L-Alanine + Glyoxylate <=> Pyruvate + Glycine  (cytosol)
   Genes: Shewanella_baltica_S30_bc25__testmultiplegenomes.RAST.CDS.360

3. L Alanine 2 oxoglutarate aminotransferase, EC 2.6.1.2
   2-Oxoglutarate + L-Alanine <=> Pyruvate + L-Glutamate  (cytosol)
   Genes: Shewanella_baltica_S30_bc25__testmultiplegenomes.RAST.CDS.2140

4. L Glutamate NADP plus oxidoreductase transaminating, EC 1.4.1.13
   NADP+ + 2 L-Glutamate <=> H+ + NADPH + 2-Oxoglutarate + L-Glutamine  (cytosol)
   Genes: (Shewanella_baltica_S30_bc25__testmultiplegenomes.RAST.CDS.2842 or Shewanella_baltica_S30_bc25__testmultiplegenomes.RAST.CDS.4321 or Shewanella_baltica_S30_bc25__testmultiplegenomes.RAST.CDS.347 or Shewanella_baltica_S30_bc25__testmultiplegenomes.RAST.CDS.296 or Shewanella_baltica_S30_bc25__testmultiplegenomes.RAST.CDS.4222 or Shewanella_baltica_S30_bc25__testmultiplegenomes.RAST.CDS.4411 or Shewanella_baltica_S30_bc25__testmultiplegenomes.RAST.CDS.297 or Shewanella_baltica_S30_bc25__testmultiplegenomes.RAST.CDS.3328 or Shewanella_baltica_S30_bc25__testmultiplegenomes.RAST.CDS.1384 or Shewanella_baltica_S30_bc25__testmultiplegenomes.RAST.CDS.1021 or Shewanella_baltica_S30_bc25__testmultiplegenomes.RAST.CDS.755) and Shewanella_baltica_S30_bc25__testmultiplegenomes.RAST.CDS.3329

5. L glutamate NAD plus oxidoreductase deaminating, EC 1.4.1.2, 1.4.1.3, 1.4.1.4
   H2O + NAD+ + L-Glutamate <=> H+ + Ammonium + NADH + 2-Oxoglutarate  (cytosol)
   Genes: Shewanella_baltica_S30_bc25__testmultiplegenomes.RAST.CDS.2487

6. L Glutamate NADP plus oxidoreductase deaminating, EC 1.4.1.3, 1.4.1.4
   H2O + NADP+ + L-Glutamate <=> H+ + Ammonium + NADPH + 2-Oxoglutarate  (cytosol)
   Genes: (Shewanella_baltica_S30_bc25__testmultiplegenomes.RAST.CDS.1384 or Shewanella_baltica_S30_bc25__testmultiplegenomes.RAST.CDS.755 or Shewanella_baltica_S30_bc25__testmultiplegenomes.RAST.CDS.1021 or Shewanella_baltica_S30_bc25__testmultiplegenomes.RAST.CDS.4411 or Shewanella_baltica_S30_bc25__testmultiplegenomes.RAST.CDS.4222 or Shewanella_baltica_S30_bc25__testmultiplegenomes.RAST.CDS.3328 or Shewanella_baltica_S30_bc25__testmultiplegenomes.RAST.CDS.297 or Shewanella_baltica_S30_bc25__testmultiplegenomes.RAST.CDS.296 or Shewanella_baltica_S30_bc25__testmultiplegenomes.RAST.CDS.4321 or Shewanella_baltica_S30_bc25__testmultiplegenomes.RAST.CDS.2842 or Shewanella_baltica_S30_bc25__testmultiplegenomes.RAST.CDS.347) or Shewanella_baltica_S30_bc25__testmultiplegenomes.RAST.CDS.3329

7. L Aspartate 2 oxoglutarate aminotransferase, EC 2.6.1.1
   2-Oxoglutarate + L-Aspartate <=> L-Glutamate + Oxaloacetate  (cytosol)
   Genes: Shewanella_baltica_S30_bc25__testmultiplegenomes.RAST.CDS.2163 or (Shewanella_baltica_S30_bc25__testmultiplegenomes.RAST.CDS.312 or Shewanella_baltica_S30_bc25__testmultiplegenomes.RAST.CDS.3580 or Shewanella_baltica_S30_bc25__testmultiplegenomes.RAST.CDS.2318 or Shewanella_baltica_S30_bc25__testmultiplegenomes.RAST.CDS.2163 or Shewanella_baltica_S30_bc25__testmultiplegenomes.RAST.CDS.2418)

8. L Glutamate ammonia ligase ADP forming, EC 6.3.1.2
   ATP + Ammonium + L-Glutamate => H+ + ADP + Phosphate + L-Glutamine  (cytosol)
   Genes: Shewanella_baltica_S30_bc25__testmultiplegenomes.RAST.CDS.4280 or Shewanella_baltica_S30_bc25__testmultiplegenomes.RAST.CDS.2143

9. L Glutamine amidohydrolase, EC 3.5.1.2, 3.5.1.38, 6.3.5.4
   H2O + L-Glutamine => Ammonium + L-Glutamate  (cytosol)
   Genes: Shewanella_baltica_S30_bc25__testmultiplegenomes.RAST.CDS.3203 or Shewanella_baltica_S30_bc25__testmultiplegenomes.RAST.CDS.1014 or Shewanella_baltica_S30_bc25__testmultiplegenomes.RAST.CDS.1013

10. L glutamate 1 carboxy lyase 4 aminobutanoate forming, EC 4.1.1.15
   H+ + L-Glutamate => CO2 + 4-Aminobutanoate  (cytosol)
   Genes: Shewanella_baltica_S30_bc25__testmultiplegenomes.RAST.CDS.2939

11. L glutamine D fructose 6 phosphate isomerase deaminating, EC 2.6.1.16
   L-Glutamine + D-Fructose 6-phosphate <=> L-Glutamate + D-Glucosamine 6-phosphate  (cytosol)
   Genes: Shewanella_baltica_S30_bc25__testmultiplegenomes.RAST.CDS.4618

12. L aspartate L glutamine amido ligase AMP forming, EC 6.3.5.4
   ATP + H2O + L-Glutamine + L-Aspartate => 2 H+ + Diphosphate + AMP + L-Glutamate + L-Asparagine  (cytosol)
   Genes: Shewanella_baltica_S30_bc25__testmultiplegenomes.RAST.CDS.2770

13. L Asparagine amidohydrolase, EC 3.5.1.1, 3.5.1.38
   H2O + L-Asparagine => Ammonium + L-Aspartate  (cytosol)
   Genes: Shewanella_baltica_S30_bc25__testmultiplegenomes.RAST.CDS.2333 or Shewanella_baltica_S30_bc25__testmultiplegenomes.RAST.CDS.3994

14. L Aspartic acid oxygen oxidoreductase deaminating, EC 1.4.3.16, 1.4.3.2
   H2O + O2 + L-Aspartate => Ammonium + Hydrogen peroxide + Oxaloacetate  (cytosol)
   Genes: Shewanella_baltica_S30_bc25__testmultiplegenomes.RAST.CDS.3312

15. L Aspartate ammonia lyase, EC 3.5.1.38, 4.3.1.1
   L-Aspartate <=> Ammonium + Fumarate  (cytosol)
   Genes: Shewanella_baltica_S30_bc25__testmultiplegenomes.RAST.CDS.3995

16. 2 Nomega L argininosuccinate arginine lyase fumarate forming, EC 4.3.2.1
   N(omega)-(L-Arginino)succinate <=> Fumarate + L-Arginine  (cytosol)
   Genes: Shewanella_baltica_S30_bc25__testmultiplegenomes.RAST.CDS.255

17. L Citrulline L aspartate ligase AMP forming, EC 6.3.4.5
   ATP + L-Aspartate + L-Citrulline => 2 H+ + Diphosphate + AMP + N(omega)-(L-Arginino)succinate  (cytosol)
   Genes: Shewanella_baltica_S30_bc25__testmultiplegenomes.RAST.CDS.254

18. L Alanine NAD plus oxidoreductase deaminating, EC 1.4.1.1
   H2O + NAD+ + L-Alanine <=> H+ + Ammonium + Pyruvate + NADH  (cytosol)
   Genes: Shewanella_baltica_S30_bc25__testmultiplegenomes.RAST.CDS.2242

19. S 1 pyrroline 5 carboxylate NADP plus oxidoreductase, EC 1.5.1.12
   2 H2O + NADP+ + 1-Pyrroline-5-carboxylate => H+ + NADPH + L-Glutamate  (cytosol)
   Genes: Shewanella_baltica_S30_bc25__testmultiplegenomes.RAST.CDS.3706

20. Succinate semialdehyde NAD plus oxidoreductase, EC 1.2.1.16, 1.2.1.24
   H2O + NAD+ + Succinic semialdehyde => 2 H+ + NADH + Succinate  (cytosol)
   Genes: Shewanella_baltica_S30_bc25__testmultiplegenomes.RAST.CDS.3585

21. Succinate semialdehyde NADP plus oxidoreductase, EC 1.2.1.16, 1.2.1.79
   H2O + NADP+ + Succinic semialdehyde => 2 H+ + NADPH + Succinate  (cytosol)
   Genes: Shewanella_baltica_S30_bc25__testmultiplegenomes.RAST.CDS.3381

Genes: Shewanella_baltica_S30_bc25__testmultiplegenomes.RAST.CDS.2842, Shewanella_baltica_S30_bc25__testmultiplegenomes.RAST.CDS.4321, Shewanella_baltica_S30_bc25__testmultiplegenomes.RAST.CDS.347, Shewanella_baltica_S30_bc25__testmultiplegenomes.RAST.CDS.296, Shewanella_baltica_S30_bc25__testmultiplegenomes.RAST.CDS.4222, Shewanella_baltica_S30_bc25__testmultiplegenomes.RAST.CDS.4411, Shewanella_baltica_S30_bc25__testmultiplegenomes.RAST.CDS.297, Shewanella_baltica_S30_bc25__testmultiplegenomes.RAST.CDS.3328, Shewanella_baltica_S30_bc25__testmultiplegenomes.RAST.CDS.1384, Shewanella_baltica_S30_bc25__testmultiplegenomes.RAST.CDS.1021, Shewanella_baltica_S30_bc25__testmultiplegenomes.RAST.CDS.755, Shewanella_baltica_S30_bc25__testmultiplegenomes.RAST.CDS.3329, Shewanella_baltica_S30_bc25__testmultiplegenomes.RAST.CDS.1187, Shewanella_baltica_S30_bc25__testmultiplegenomes.RAST.CDS.2487, Shewanella_baltica_S30_bc25__testmultiplegenomes.RAST.CDS.4280, Shewanella_baltica_S30_bc25__testmultiplegenomes.RAST.CDS.2143, Shewanella_baltica_S30_bc25__testmultiplegenomes.RAST.CDS.3203, Shewanella_baltica_S30_bc25__testmultiplegenomes.RAST.CDS.1014, Shewanella_baltica_S30_bc25__testmultiplegenomes.RAST.CDS.1013, Shewanella_baltica_S30_bc25__testmultiplegenomes.RAST.CDS.2140, Shewanella_baltica_S30_bc25__testmultiplegenomes.RAST.CDS.2939, Shewanella_baltica_S30_bc25__testmultiplegenomes.RAST.CDS.2163, Shewanella_baltica_S30_bc25__testmultiplegenomes.RAST.CDS.312, Shewanella_baltica_S30_bc25__testmultiplegenomes.RAST.CDS.3580, Shewanella_baltica_S30_bc25__testmultiplegenomes.RAST.CDS.2318, Shewanella_baltica_S30_bc25__testmultiplegenomes.RAST.CDS.2418, Shewanella_baltica_S30_bc25__testmultiplegenomes.RAST.CDS.3312, Shewanella_baltica_S30_bc25__testmultiplegenomes.RAST.CDS.360, Shewanella_baltica_S30_bc25__testmultiplegenomes.RAST.CDS.2242, Shewanella_baltica_S30_bc25__testmultiplegenomes.RAST.CDS.2333, Shewanella_baltica_S30_bc25__testmultiplegenomes.RAST.CDS.3994, Shewanella_baltica_S30_bc25__testmultiplegenomes.RAST.CDS.3995, Shewanella_baltica_S30_bc25__testmultiplegenomes.RAST.CDS.2770, Shewanella_baltica_S30_bc25__testmultiplegenomes.RAST.CDS.3706, Shewanella_baltica_S30_bc25__testmultiplegenomes.RAST.CDS.3585, Shewanella_baltica_S30_bc25__testmultiplegenomes.RAST.CDS.3381, Shewanella_baltica_S30_bc25__testmultiplegenomes.RAST.CDS.4618, Shewanella_baltica_S30_bc25__testmultiplegenomes.RAST.CDS.255, Shewanella_baltica_S30_bc25__testmultiplegenomes.RAST.CDS.254

Subsystem: Alanine, aspartate and glutamate metabolism